Nicotinate and nicotinamide metabolism in Lactobacillus taiwanensis
Subsystem of Lactobacillus taiwanensis strain 111m (Tjmoutinho/Lactobacillus), a genome-scale metabolic model of Lactobacillus taiwanensis. It holds 8 reactions and 7 genes.
The model file names no subsystems; reactions are grouped by the subsystem or pathway that their identifiers have in BiGG, VMH, KEGG or MetaCyc, so a group may be only a fragment of its pathway.

1. Nicotinamide amidohydrolase (rxn00938_c), EC 3.5.1.19, 3.5.1.4
   H2O + Nicotinamide => NH3 + Niacin  (cytosol)
   Genes: 508451_._18_._peg_._143

2. Nicotinate D-ribonucleotide:diphosphate phosphoribosyltransferase (rxn01265_c), EC 2.4.2.11
   PPi + Nicotinate ribonucleotide <=> PRPP + Niacin  (cytosol)
   Genes: 508451_._18_._peg_._1715

3. Nicotinate-nucleotide:pyrophosphate phosphoribosyltransferase (carboxylating) (rxn02402_c), EC 2.4.2.19
   H+ + PRPP + Quinolinate => CO2 + PPi + Nicotinate ribonucleotide  (cytosol)
   Genes: 508451_._18_._peg_._487

4. ATP:nicotinamide-nucleotide adenylyltransferase (rxn02155_c), EC 2.7.7.1, 2.7.7.18
   ATP + Nicotinate ribonucleotide <=> PPi + Deamido-NAD  (cytosol)
   Genes: 508451_._18_._peg_._1634 or 508451_._18_._peg_._1634

5. deamido-NAD+:ammonia ligase (AMP-forming) (rxn00138_c), EC 6.3.1.5, 6.3.5.1
   ATP + NH3 + Deamido-NAD => NAD + PPi + AMP + 2 H+  (cytosol)
   Genes: 508451_._18_._peg_._1714

6. ATP:N-ribosylnicotinamide 5'-phosphotransferase (rxn01671_c), EC 2.7.1.22
   ATP + N-Ribosylnicotinamide <=> ADP + H+ + Nicotinamide ribonucleotide  (cytosol)
   Genes: 508451_._18_._peg_._231

7. ATP:nicotinamide-nucleotide adenylyltransferase (rxn00105_c), EC 2.7.7.1, 2.7.7.18
   ATP + Nicotinamide ribonucleotide <=> NAD + PPi  (cytosol)
   Genes: 508451_._18_._peg_._1634

8. ATP:NAD+ 2'-phosphotransferase (rxn00077_c), EC 2.7.1.23
   ATP + NAD <=> NADP + ADP + H+  (cytosol)
   Genes: 508451_._18_._peg_._1583